Glycine, serine and threonine metabolism in Bacillus cereus (strain AH187)
Subsystem of Path2Models BMID000000141172, a genome-scale metabolic model of Bacillus cereus (strain AH187). It holds 33 reactions and 84 genes.
The model assigns no subsystems; reactions are grouped by the KEGG pathway of their KEGG reaction, so a group may be only a fragment of its pathway. Arrows are two-way because the pipeline did not curate directions.

reaction | equation | compartment | EC | gene rule | PMID
MNXR861_i: ATP:L-aspartate 4-phosphotransferase | ATP + L-aspartate(1-) <-> 4-phosphonato-L-aspartic acid(2-) + ADP | intracellular | 2.7.2.4 | BCAH187_A1932 or BCAH187_A3847 or MetaCyc_GHXM_1887_MONOMER or MetaCyc_GHXM_3791_MONOMER | -
MNXR832_i: L-Aspartate-4-semialdehyde:NADP+ oxidoreductase (phosphorylating) | H(+) + 4-phosphonato-L-aspartic acid(2-) + NADPH <-> L-aspartate 4-semialdehyde + NADP(+) + phosphate | intracellular | 1.2.1.11 | BCAH187_A2530 or BCAH187_A3848 or MetaCyc_GHXM_2482_MONOMER or MetaCyc_GHXM_3792_MONOMER | -
MNXR3044_i: L-Homoserine:NAD+ oxidoreductase | H(+) + NADH(2-) + L-aspartate 4-semialdehyde <-> L-homoserine zwitterion + NAD(+) | intracellular | 1.1.1.3 | BCAH187_A2073 or BCAH187_A2664 or BCAH187_A5583 | -
MNXR3047_i: ATP:L-homoserine O-phosphotransferase | H(+) + O-phosphonato-L-homoserine(2-) + ADP <-> ATP + L-homoserine zwitterion | intracellular | 2.7.1.39 | BCAH187_A2075 or MetaCyc_GHXM_2028_MONOMER | -
MNXR3045_i: L-homoserine:NADP+ oxidoreductase | H(+) + L-aspartate 4-semialdehyde + NADPH <-> L-homoserine zwitterion + NADP(+) | intracellular | 1.1.1.3 | BCAH187_A2073 or BCAH187_A2664 or BCAH187_A5583 or MetaCyc_GHXM_2616_MONOMER or MetaCyc_GHXM_2026_MONOMER or MetaCyc_GHXM_5507_MONOMER | -
MNXR3016_i: D-Glycerate:NADP+ 2-oxidoreductase | H(+) + 3-hydroxypyruvate + NADPH <-> D-glycerate + NADP(+) | intracellular | 1.1.1.79, 1.1.1.81, 1.1.1.92 | MetaCyc_GHXM_4974_MONOMER | -
MNXR2756_i: ATP:(R)-glycerate 3-phosphotransferase | H(+) + 3-phospho-D-glycerate + ADP <-> D-glycerate + ATP | intracellular | 2.7.1.31 | BCAH187_A0197 or MetaCyc_GHXM_189_MONOMER | -
MNXR2757_i: ATP:(R)-glycerate 2-phosphotransferase | H(+) + 2-phospho-D-glycerate + ADP <-> D-glycerate + ATP | intracellular | 2.7.1.165, 2.7.1.31 | MetaCyc_GHXM_189_MONOMER | -
MNXR4184_i: 3-Phospho-D-glycerate:NAD+ 2-oxidoreductase | H(+) + NADH(2-) + 3-phospho-hydroxypyruvate <-> 3-phospho-D-glycerate + NAD(+) | intracellular | 1.1.1.95 | BCAH187_A3293 or MetaCyc_GHXM_3241_MONOMER | -
MNXR4195_i: 2-Phospho-D-glycerate 2,3-phosphomutase | 3-phospho-D-glycerate <-> 2-phospho-D-glycerate | intracellular | 5.4.2.1, 5.4.2.4 | BCAH187_A1876 or BCAH187_A2145 or BCAH187_A2175 or BCAH187_A2583 or BCAH187_A3513 or BCAH187_A5112 or BCAH187_A5285 or BCAH187_C0209 or MetaCyc_GHXM_5759_MONOMER or MetaCyc_GHXM_1831_MONOMER or MetaCyc_GHXM_2128_MONOMER or MetaCyc_GHXM_3459_MONOMER or MetaCyc_GHXM_3988_MONOMER or MetaCyc_GHXM_4417_MONOMER or MetaCyc_GHXM_5039_MONOMER or MetaCyc_GHXM_2535_MONOMER or MetaCyc_GHXM_5210_MONOMER | -
MNXR2572_i: dihydrolipoylprotein:NAD+ oxidoreductase | H(+) + NADH(2-) + lipoylprotein <-> dihydrolipoylprotein + NAD(+) | intracellular | 1.8.1.4 | BCAH187_A2822 or BCAH187_A4088 or BCAH187_A4293 | -
MNXR55550_i: S-aminomethyldihydrolipoylprotein:(6S)-tetrahydrofolate aminomethyltransferase (ammonia-forming) | NH4(+) + dihydrolipoylprotein + (6R)-5,10-methylenetetrahydrofolate <-> (6S)-5,6,7,8-tetrahydrofolate + S(8)-aminomethyldihydrolipoylprotein | intracellular | 2.1.2.10 | BCAH187_A4358 or BCAH187_A5494 | -
MNXR55549_i: glycine:lipoylprotein oxidoreductase (decarboxylating and acceptor-aminomethylating) | CO(2) + S(8)-aminomethyldihydrolipoylprotein <-> glycine + lipoylprotein | intracellular | 1.4.4.2 | BCAH187_A4356 or BCAH187_A4357 | -
MNXR4772_i: sarcosine:oxygen oxidoreductase (demethylating) | H2O + sarcosine + dioxygen <-> hydrogen peroxide + glycine + formaldehyde | intracellular | 1.5.3.1 | BCAH187_A2886 or BCAH187_A2889 or BCAH187_A2890 or MetaCyc_GHXM_2839_MONOMER | -
MNXR59169_i: sarcosine:electron-transfer flavoprotein oxidoreductase (demethylating) | H2O + Electron-transferring flavoprotein + sarcosine <-> a reduced electron-transfer flavoprotein + glycine + formaldehyde | intracellular | 1.5.8.3 | BCAH187_A2886 or BCAH187_A2889 or BCAH187_A2890 | -
MNXR2619_i: 5,10-Methylenetetrahydrofolate:glycine hydroxymethyltransferase | (6R)-5,10-methylenetetrahydrofolate + H2O + glycine <-> L-serine + (6S)-5,6,7,8-tetrahydrofolate | intracellular | 2.1.2.1 | BCAH187_A5494 or BCAH187_A4358 or MetaCyc_GHXM_5418_MONOMER | -
MNXR4812_i: L-serine ammonia-lyase | NH4(+) + pyruvate <-> L-serine | intracellular | 4.2.1.13, 4.3.1.15, 4.3.1.17, 4.3.1.19 | BCAH187_A4271 or BCAH187_A4272 or BCAH187_A1970 or BCAH187_A2565 or MetaCyc_GHXM_4206_MONOMER or MetaCyc_GHXM_4207_MONOMER | -
MNXR58187_i: CDP-diacylglycerol:L-serine 3-phosphatidyltransferase | H(+) + CMP + 3-sn-phosphatidyl-L-serine <-> a CDP-diacylglycerol + L-serine | intracellular | 2.7.8.8 | BCAH187_A1129 or BCAH187_A1575 or MetaCyc_GHXM_1537_MONOMER or MetaCyc_GHXM_1093_MONOMER | -
MNXR5139_i: L-serine hydro-lyase [adding 1-C-(indol-3-yl)glycerol 3-phosphate; L-tryptophan and glyceraldehyde-3-phosphate-forming] | H2O + D-glyceraldehyde 3-phosphate + L-tryptophan zwitterion <-> L-serine + (1S,2R)-1-C-(indol-3-yl)glycerol 3-phosphate(2-) | intracellular | 4.2.1.20 | BCAH187_A1398 or BCAH187_A1399 or MetaCyc_GHXM_1362_MONOMER or MetaCyc_GHXM_1363_MONOMER | -
MNXR5465_i: L-Serine:glyoxylate aminotransferase | L-serine + glyoxylate <-> glycine + 3-hydroxypyruvate | intracellular | 2.6.1.45 | BCAH187_A5494 | -
MNXR2743_i: Acetyl-CoA:glycine C-acetyltransferase | H(+) + CoA + L-2-amino-3-oxobutanoate <-> acetyl-CoA(4-) + glycine | intracellular | 2.3.1.29, 2.3.1.37 | BCAH187_A0748 or MetaCyc_GHXM_721_MONOMER | -
MNXR2774_i: glycine:oxygen oxidoreductase (deaminating) | H2O + glycine + dioxygen <-> NH4(+) + hydrogen peroxide + glyoxylate | intracellular | 1.4.3.19, 1.4.3.3 | MetaCyc_GHXM_2836_MONOMER or MetaCyc_GHXM_853_MONOMER | -
MNXR5058_i: L-threonine ammonia-lyase (2-oxobutanoate-forming) | NH4(+) + 2-oxobutanoate <-> L-threonine zwitterion | intracellular | 4.3.1.19 | BCAH187_A1970 or BCAH187_A2565 or MetaCyc_GHXM_1924_MONOMER or MetaCyc_GHXM_2517_MONOMER | -
MNXR5064_i: O-phospho-L-homoserine phosphate-lyase (adding water;L-threonine-forming) | O-phosphonato-L-homoserine(2-) + H2O <-> L-threonine zwitterion + phosphate | intracellular | 4.2.3.1, 4.2.99.2 | BCAH187_A2074 or MetaCyc_GHXM_2027_MONOMER | -
MNXR5057_i: L-threonine:NAD+ oxidoreductase | 2 H(+) + NADH(2-) + L-2-amino-3-oxobutanoate <-> L-threonine zwitterion + NAD(+) | intracellular | 1.1.1.103 | MetaCyc_GHXM_722_MONOMER | -
MNXR4811_i: D-serine ammonia-lyase | NH4(+) + pyruvate <-> D-serine zwitterion | intracellular | 4.3.1.18 | BCAH187_A1907 or MetaCyc_GHXM_1862_MONOMER | -
MNXR8753_i: serine racemase | L-serine <-> D-serine zwitterion | intracellular | 5.1.1.10, 5.1.1.18 | - | -
MNXR314_i: aminoacetone:oxygen oxidoreductase(deaminating) | NH4(+) + hydrogen peroxide + methylglyoxal <-> ammonioacetone + H2O + dioxygen | intracellular | 1.4.3.21, 1.4.3.4 | BCAH187_A2029 or BCAH187_A2131 | -
MNXR1358_i: L-cystathionine cysteine-lyase (deaminating; 2-oxobutanoate-forming) | H2O + L-cystathionine dizwitterion <-> NH4(+) + 2-oxobutanoate + L-cysteine zwitterion | intracellular | 4.4.1.1 | MetaCyc_GHXM_4438_MONOMER | -
MNXR1363_i: L-serine hydro-lyase (adding homocysteine; L-cystathionine-forming) | H2O + L-cystathionine dizwitterion <-> homocysteine zwitterion + L-serine | intracellular | 4.2.1.22 | MetaCyc_GHXM_2937_MONOMER | -
MNXR949_i: Trimethylaminoacetate:L-homosysteine S-methyltransferase | homocysteine zwitterion + betaine <-> N,N-dimethylglycine zwitterion + L-methionine zwitterion | intracellular | 2.1.1.5 | BCAH187_A4127 or BCAH187_A4385 or BCAH187_A4386 | -
MNXR4486_i: O-phospho-L-serine phosphohydrolase | H2O + O-phospho-L-serine <-> L-serine + phosphate | intracellular | 3.1.3.2, 3.1.3.26, 3.1.3.3, 3.1.3.8 | - | -
MNXR32268_i: 3-Phosphoserine:2-oxoglutarate aminotransferase | 2-oxoglutarate + O-phospho-L-serine <-> 3-phospho-hydroxypyruvate + L-glutamate | intracellular | 2.6.1.52 | BCAH187_A3294 or MetaCyc_GHXM_3242_MONOMER | -